1321940.5 (emmamglass/Bacterial_Pathogens_GENRE_Database): Drug metabolism - cytochrome P450
Organism: Helicobacter pylori UM066
3 reactions and 1 gene.
The model file names no subsystems; reactions are grouped by the subsystem or pathway that their identifiers have in BiGG, VMH, KEGG or MetaCyc, so a group may be only a fragment of its pathway.
The model names genes by KEGG entries, such as hya:HY04AAS1_1631. These are probably homologs, not this organism's own genes.

1. 2-phenyl-1,3-propanediol monocarbamate:NAD+ oxidoreductase, EC 1.1.1.1
   2-Phenyl-1,3-propanediol monocarbamate + NAD <=> 3-Carbamoyl-2-phenylpropionaldehyde + NADH + H+  (cytosol)
   Genes: hya:HY04AAS1_1631

2. 4-hydroxy-5-phenyltetrahydro-1,3-oxazin-2-one:NAD+ oxidoreductase, EC 1.1.1.1
   4-Hydroxy-5-phenyltetrahydro-1,3-oxazin-2-one + NAD => 5-Phenyl-1,3-oxazinane-2,4-dione + NADH + H+  (cytosol)
   Genes: hya:HY04AAS1_1631

3. alcophosphamide:NAD+ oxidoreductase, EC 1.1.1.1
   Aldophosphamide + NADH + H+ <=> Alcophosphamide + NAD  (cytosol)
   Genes: hya:HY04AAS1_1631